A KEGG organism pathway
Organism: Sphingobium sp. TA15 (Prokaryotes > Bacteria > Alphaproteobacteria > Sphingobium)
Genes are placed on KEGG's reference pathway by orthology. The organism may not use every step.
Only part of this genome's gene assignments is listed here.

Reactions
- epsilon-Caprolactone => 6-Hydroxyhexanoic acid. epsilon-Caprolactone + H2O <=> 6-Hydroxyhexanoic acid (R03751, EC 3.1.1.17). Catalysed by gluconolactonase: gnl (Sj15T_35390).

This pathway is Caprolactam degradation - Sphingobium sp. TA15.
KEGG pathway spta00930
Class: Metabolism > Xenobiotics biodegradation and metabolism
